One subsystem of SRR9205753.asm1 (Gibbons-Lab/2021_microbiome_course_data), a genome-scale metabolic model of an organism or community that the file does not name: 7 reactions and 6 genes.
The model file names no subsystems; reactions are grouped by the subsystem or pathway that their identifiers have in BiGG, VMH, KEGG or MetaCyc, so a group may be only a fragment of its pathway.

reaction | equation | compartment | EC | gene rule | PMID
Fatty acid  CoA ligase  hexadecanoate | ATP + Coenzyme A + Hexadecanoate (n-C16:0) -> AMP + Palmitoyl-CoA (n-C16:0CoA) + Diphosphate | cytosol | 6.2.1.3 | k141_102_171 or k141_113_352 or k141_124_176 or k141_44_6 or k141_63_256 or k141_63_333 | -
Fatty acid  CoA ligase  hexadecenoate | ATP + Coenzyme A + Hexadecenoate (n-C16:1) -> AMP + Hexadecenoyl-CoA (n-C16:1CoA) + Diphosphate | cytosol | - | k141_102_171 or k141_113_352 or k141_124_176 or k141_44_6 or k141_63_256 or k141_63_333 | -
Fatty acid  CoA ligase  octadecanoate | ATP + Coenzyme A + Octadecanoate (n-C18:0) -> AMP + Diphosphate + Stearoyl-CoA (n-C18:0CoA) | cytosol | 6.2.1.3 | k141_102_171 or k141_113_352 or k141_124_176 or k141_44_6 or k141_63_256 or k141_63_333 | -
Fatty acid  CoA ligase  octadecenoate | ATP + Coenzyme A + Octadecenoate (n-C18:1) -> AMP + Octadecenoyl-CoA (n-C18:1CoA) + Diphosphate | cytosol | - | k141_102_171 or k141_113_352 or k141_124_176 or k141_44_6 or k141_63_256 or k141_63_333 | -
Fatty-acid--CoA ligase | ATP + Coenzyme A + Vaccenic acid -> AMP + Diphosphate + Vaccenyl coenzyme A | cytosol | - | k141_113_352 or k141_124_176 or k141_63_333 | -
Linoleic acid:CoA ligase (AMP-forming) | ATP + Coenzyme A + Linoleic acid (all cis C18:2) n-6 -> AMP + Linoleic coenzyme A + Diphosphate | cytosol | 6.2.1.3 | k141_102_171 or k141_113_352 or k141_124_176 or k141_44_6 or k141_63_256 or k141_63_333 | -
Fatty-acid--CoA ligase (octanoate) | ATP + Coenzyme A + Octanoate (n-C8:0) -> AMP + Octanoyl-CoA (n-C8:0CoA) + Diphosphate | cytosol | 6.2.1.3 | k141_102_171 or k141_113_352 or k141_124_176 or k141_44_6 or k141_63_256 or k141_63_333 | -

Subsystem: Fatty acid activation